Lactobacillus agilis strain UMNLA6 (Tjmoutinho/Lactobacillus): Porphyrin and chlorophyll metabolism
Organism: Ligilactobacillus agilis
14 reactions and 1 gene.
The model file names no subsystems; reactions are grouped by the subsystem or pathway that their identifiers have in BiGG, VMH, KEGG or MetaCyc, so a group may be only a fragment of its pathway.

reaction | equation | compartment | EC | gene rule | PMID
L-Glutamate:tRNA(Glu) ligase (AMP-forming) | ATP + L-Glutamate + tRNA-Glu => PPi + AMP + H+ + L-Glutamyl-tRNA-Glu | cytosol | 6.1.1.17, 6.1.1.24 | 1601_._7_._peg_._188 | -
ATP:cobinamide Cobeta-adenosyltransferase | ATP + H+ + Cobinamide => Triphosphate + Adenosyl cobinamide | cytosol | 2.5.1.17 | - | -
Adenosyl cobinamide kinase | ATP + Adenosyl cobinamide => ADP + H+ + Adenosyl cobinamide phosphate | cytosol | 2.7.1.156 | - | -
Adenosyl cobinamide phosphate guanyltransferase | GTP + Adenosyl cobinamide phosphate => PPi + H+ + Adenosylcobinamide-GDP | cytosol | 2.7.7.62 | - | -
Adenosylcobalamin 5'-phosphate synthase | alpha-Ribazole + Adenosylcobinamide-GDP => H+ + GMP + Calomide | cytosol | 2.7.8.26 | - | -
protoheme ferro-lyase (protoporphyrin-forming) | Heme + 2 H+ => Protoporphyrin + Fe2+ | cytosol | 4.99.1.1 | - | -
Protoporphyrinogen-IX:oxygen oxidoreductase | 6 H2O + 2 Protoporphyrin => 3 O2 + 2 ProtoporphyrinogenIX | cytosol | 1.3.3.4 | - | -
Coproporphyrinogen:oxygen oxidoreductase(decarboxylating) | 2 H2O + 2 CO2 + ProtoporphyrinogenIX => O2 + 2 H+ + CoproporphyrinogenIII | cytosol | 1.3.3.3 | - | -
Uroporphyrinogen-III carboxy-lyase | 4 CO2 + CoproporphyrinogenIII => 4 H+ + UroporphyrinogenIII | cytosol | 4.1.1.37 | - | -
S-Adenosyl-L-methionine:uroporphyrin-III C-methyltransferase | 2 S-Adenosyl-L-methionine + UroporphyrinogenIII => 2 S-Adenosyl-homocysteine + H+ + Precorrin 2 | cytosol | 2.1.1.107 | - | -
S-Adenosyl-L-methionine:uroporphyrin-III C-methyltransferase | NAD + Precorrin 2 => NADH + 2 H+ + Sirohydrochlorin | cytosol | 1.3.1.76 | - | -
S-Adenosyl-L-methionine:uroporphyrin-III C-methyltransferase | Sirohydrochlorin + Fe2+ => 2 H+ + Siroheme | cytosol | 4.99.1.4 | - | -
Nicotinate-nucleotide:dimethylbenzimidazole phospho-D-ribosyltransferase | Nicotinate ribonucleotide + Dimethylbenzimidazole => H+ + Niacin + alpha-Ribazole 5'-phosphate | cytosol | 2.4.2.21 | - | -
alpha-ribazole 5-phosphate phosphatase | H2O + alpha-Ribazole 5'-phosphate => Phosphate + alpha-Ribazole | cytosol | 3.1.3.73 | - | -